Linoleic acid metabolism in Streptomyces scabies (strain 87.22)
Subsystem of Path2Models BMID000000140210, a genome-scale metabolic model of Streptomyces scabies (strain 87.22). It holds 1 reaction and 1 gene.
The model assigns no subsystems; reactions are grouped by the KEGG pathway of their KEGG reaction, so a group may be only a fragment of its pathway. Arrows are two-way because the pipeline did not curate directions.

reaction | equation | compartment | EC | gene rule | PMID
Linoleoyl-CoA,hydrogen-donor:oxygen oxidoreductase | 2 H2O + gamma-linolenate + an oxidized electron acceptor <=> AH2 + linoleate + dioxygen | intracellular | 1.14.19.-, 1.14.19.3 | SCAB_3161 | -